# Metabolic pathways - Thermoanaerobacter wiegelii (part 4 of 5)
KEGG pathway twi01100
Organism: Thermoanaerobacter wiegelii (Prokaryotes > Bacteria > Clostridia > Thermoanaerobacter)
The steps and any description are KEGG's general ones. This genome's genes are matched to them by orthology.

Further reactions:
* 2-Oxoadipate <=> Glutaryl-CoA. 2-Oxoadipate + CoA + NAD+ <=> Glutaryl-CoA + CO2 + NADH + H+ (R01933, EC 1.2.1.-). Catalysed by dihydrolipoyl dehydrogenase: Thewi_0096, Thewi_0296.
* 4,4'-Diaponeurosporenic acid <=> Glucosyl-4,4'-diaponeurosporenoate (R07655, EC 2.4.1.-). Catalysed by 4,4'-diaponeurosporenoate glycosyltransferase: Thewi_1750.
* Malonyl-[acyl-carrier protein] + Hexadecanoyl-[acp] <=> 3-Oxostearoyl-[acp]. Hexadecanoyl-[acp] + Malonyl-[acyl-carrier protein] <=> 3-Oxostearoyl-[acp] + Acyl-carrier protein + CO2 (R07762, EC 2.3.1.179). Catalysed by 3-oxoacyl-[acyl-carrier-protein] synthase II: Thewi_1425.
* 3-Oxostearoyl-[acp] <=> (3R)-3-Hydroxyoctadecanoyl-[acyl-carrier protein]. 3-Oxostearoyl-[acp] + NADPH + H+ <=> (3R)-3-Hydroxyoctadecanoyl-[acyl-carrier protein] + NADP+ (R07763, EC 1.1.1.100). Catalysed by 3-oxoacyl-[acyl-carrier protein] reductase: Thewi_0068, Thewi_1427.
* (3R)-3-Hydroxyoctadecanoyl-[acyl-carrier protein] <=> (2E)-Octadecenoyl-[acp]. (3R)-3-Hydroxyoctadecanoyl-[acyl-carrier protein] <=> (2E)-Octadecenoyl-[acp] + H2O (R07764, EC 2.3.1.-, 4.2.1.-). Catalysed by 3-hydroxyacyl-[acyl-carrier-protein] dehydratase: Thewi_0181.
* (2E)-Octadecenoyl-[acp] <=> Octadecanoyl-[acyl-carrier protein]. (2E)-Octadecenoyl-[acp] + NADH + H+ <=> Octadecanoyl-[acyl-carrier protein] + NAD+ (R07765, EC 1.3.1.9). Catalysed by enoyl-[acyl-carrier protein] reductase II: Thewi_1429.
* Octanoic acid <=> [Lipoyl-carrier protein E2]-N6-octanoyl-L-lysine. ATP + Octanoic acid + Lipoyl-carrier protein E2 <=> [Lipoyl-carrier protein E2]-N6-octanoyl-L-lysine + AMP + Diphosphate (R12429, EC 6.3.1.20). Catalysed by lipoate---protein ligase: Thewi_0295.
* CoA <=> Acyl-carrier protein. CoA + Apo-[acyl-carrier protein] <=> Adenosine 3',5'-bisphosphate + Acyl-carrier protein (R01625, EC 2.7.8.7). Catalysed by holo-[acyl-carrier protein] synthase: Thewi_2074.
* Acetoacetyl-CoA <=> (S)-3-Hydroxybutanoyl-CoA. (S)-3-Hydroxybutanoyl-CoA + NADP+ <=> Acetoacetyl-CoA + NADPH + H+ (R01976, EC 1.1.1.157). Catalysed by 3-hydroxybutyryl-CoA dehydrogenase: Thewi_0620.
* Propanoyl-CoA <=> Propanoyl phosphate. Propanoyl-CoA + Orthophosphate <=> Propanoyl phosphate + CoA (R00921, EC 2.3.1.8). Catalysed by phosphate acetyltransferase: Thewi_1436.
* L-Glutamate <=> L-Glutamine. L-Glutamine + H2O <=> L-Glutamate + Ammonia (R00256, EC 3.5.1.2, 6.3.5.5). Catalysed by carbamoyl-phosphate synthase large subunit: Thewi_2508; carbamoyl-phosphate synthase small subunit: Thewi_2509; phosphoribosylformylglycinamidine synthase subunit PurQ / glutaminase: Thewi_0672.
* L-Glutamate <=> D-Glutamate (R00260, EC 5.1.1.3). Catalysed by glutamate racemase: Thewi_0680, Thewi_1476.
* 2-Oxoglutarate <=> L-Glutamate. 2 L-Glutamate + NADP+ <=> L-Glutamine + 2-Oxoglutarate + NADPH + H+ (R00114, EC 1.4.1.13). Catalysed by glutamate synthase (NADPH) small chain: Thewi_0645, Thewi_1978, Thewi_2520.
* 2-Oxoglutarate <=> L-Glutamate. L-Glutamate + NAD+ + H2O <=> 2-Oxoglutarate + Ammonia + NADH + H+ (R00243, EC 1.4.1.2). Catalysed by glutamate dehydrogenase: Thewi_1299.
* Glyoxylate <=> (4R)-4-Hydroxy-2-oxoglutarate. (4R)-4-Hydroxy-2-oxoglutarate <=> Pyruvate + Glyoxylate (R00471, EC 4.1.3.16). Catalysed by 4-hydroxy-2-oxoglutarate aldolase: Thewi_1732.
* (4R)-4-Hydroxy-2-oxoglutarate <=> L-erythro-4-Hydroxyglutamate. L-erythro-4-Hydroxyglutamate + 2-Oxoglutarate <=> (4R)-4-Hydroxy-2-oxoglutarate + L-Glutamate (R05052, EC 2.6.1.1). Catalysed by aspartate aminotransferase: Thewi_1323.
* Glycine <=> L-2-Amino-3-oxobutanoic acid. Acetyl-CoA + Glycine <=> CoA + L-2-Amino-3-oxobutanoic acid (R00371, EC 2.3.1.29). Catalysed by glycine C-acetyltransferase: Thewi_2350.
* Glycine <=> L-Threonine. L-Threonine <=> Glycine + Acetaldehyde (R00751, EC 4.1.2.48). Catalysed by threonine aldolase: Thewi_0265.
* L-Threonine <=> L-2-Amino-3-oxobutanoic acid. L-Threonine + NAD+ <=> L-2-Amino-3-oxobutanoic acid + NADH + H+ (R01465, EC 1.1.1.103). Catalysed by threonine 3-dehydrogenase: Thewi_2349.
* Ammonia <=> Hydroxylamine. Ammonia + NAD+ + H2O <=> Hydroxylamine + NADH + H+ (R00143, EC 1.7.99.1). Catalysed by hydroxylamine reductase: Thewi_2078.
* Ammonia <=> Carbamoyl phosphate. ATP + Ammonia + HCO3- <=> ADP + Carbamoyl phosphate + H2O (R00150, EC 2.7.2.2). Catalysed by carbamate kinase: Thewi_0604.
* Acetyl phosphate <=> Acetate. Acetyl phosphate + H2O <=> Acetate + Orthophosphate (R00317, EC 3.6.1.7). Catalysed by acylphosphatase: Thewi_1692.
* Pyruvate <=> (S)-Lactate. (S)-Lactate + NAD+ <=> Pyruvate + NADH + H+ (R00703, EC 1.1.1.27). Catalysed by L-lactate dehydrogenase: Thewi_0277.
* L-Cysteate <=> 3-Sulfopyruvate. L-Cysteate + 2-Oxoglutarate <=> 3-Sulfopyruvate + L-Glutamate (R02433, EC 2.6.1.1). Catalysed by aspartate aminotransferase: Thewi_1323.
* D-Alanine <=> D-Alanyl-D-alanine. ATP + 2 D-Alanine <=> ADP + Orthophosphate + D-Alanyl-D-alanine (R01150, EC 6.3.2.4). Catalysed by D-alanine-D-alanine ligase: Thewi_0080, Thewi_2554.
* 3-Sulfinylpyruvate <=> 3-Sulfino-L-alanine. 3-Sulfino-L-alanine + 2-Oxoglutarate <=> 3-Sulfinylpyruvate + L-Glutamate (R02619, EC 2.6.1.1). Catalysed by aspartate aminotransferase: Thewi_1323.
* L-Cysteine + [Enzyme]-cysteine <=> [Enzyme]-S-sulfanylcysteine. [Enzyme]-cysteine + L-Cysteine <=> [Enzyme]-S-sulfanylcysteine + L-Alanine (R07460, EC 2.8.1.7). Catalysed by cysteine desulfurase: Thewi_1622, Thewi_1816.
* Mercaptopyruvate <=> L-Cysteine. L-Cysteine + 2-Oxoglutarate <=> Mercaptopyruvate + Glutamate (R00896, EC 2.6.1.1). Catalysed by aspartate aminotransferase: Thewi_1323.
* Phosphoenolpyruvate <=> Pyruvate. Nucleoside triphosphate + Pyruvate <=> NDP + Phosphoenolpyruvate (R02320, EC 2.7.1.40). Catalysed by pyruvate kinase: Thewi_1786.
* Oxaloacetate <=> Pyruvate. Oxaloacetate + 2 Sodium cation <=> Pyruvate + CO2 + 2 Sodium cation (R12212, EC 7.2.4.2). Catalysed by oxaloacetate decarboxylase (Na+ extruding) subunit alpha: Thewi_1290; carboxybiotin decarboxylase: Thewi_0248, Thewi_1760.
* L-Threonine O-3-phosphate <=> D-1-Aminopropan-2-ol O-phosphate. L-Threonine O-3-phosphate <=> D-1-Aminopropan-2-ol O-phosphate + CO2 (R06530, EC 4.1.1.81). Catalysed by threonine-phosphate decarboxylase: Thewi_0437.
* Glyoxylate <=> Glycolate. Glycolate + NAD+ <=> Glyoxylate + NADH + H+ (R00717, EC 1.1.1.26). Catalysed by glyoxylate reductase: Thewi_1918.
* 2-Oxoglutarate <=> Succinyl-CoA. 2-Oxoglutarate + CoA + NAD+ <=> Succinyl-CoA + CO2 + NADH + H+ (R08549, EC 1.2.1.105). Catalysed by dihydrolipoyl dehydrogenase: Thewi_0096, Thewi_0296.
* D-Glutamate <=> D-Glutamine. D-Glutamine + H2O <=> D-Glutamate + Ammonia (R01579, EC 3.5.1.2). Catalysed by phosphoribosylformylglycinamidine synthase subunit PurQ / glutaminase: Thewi_0672.
* 5'-Methylthioadenosine <=> 5'-S-Methyl-5'-thioinosine. 5'-Methylthioadenosine + H2O <=> 5'-S-Methyl-5'-thioinosine + Ammonia (R09660, EC 3.5.4.31). Catalysed by 5-methylthioadenosine/S-adenosylhomocysteine deaminase: Thewi_1530.
* 5'-S-Methyl-5'-thioinosine <=> S-Methyl-5-thio-D-ribose 1-phosphate. 5'-S-Methyl-5'-thioinosine + Orthophosphate <=> Hypoxanthine + S-Methyl-5-thio-D-ribose 1-phosphate (R09668, EC 2.4.2.44). Catalysed by 5'-methylthioinosine phosphorylase: Thewi_1527.
* 2-Methylpropanoyl-CoA <=> 2-Methylprop-2-enoyl-CoA. 2-Methylpropanoyl-CoA + Acceptor <=> 2-Methylprop-2-enoyl-CoA + Reduced acceptor (R02661, EC 1.3.8.1). Catalysed by butyryl-CoA dehydrogenase: Thewi_0616.
* Phenylpyruvate <=> 2-Hydroxy-3-phenylpropenoate (R01378, EC 5.3.2.1). Catalysed by phenylpyruvate tautomerase: Thewi_0839.
* 2-Phenylacetamide <=> Phenylacetic acid. 2-Phenylacetamide + H2O <=> Phenylacetic acid + Ammonia (R02540, EC 3.5.1.4). Catalysed by amidase: Thewi_1890.
* 3-(4-Hydroxyphenyl)pyruvate <=> 2-Hydroxy-3-(4-hydroxyphenyl)propenoate (R03342, EC 5.3.2.1). Catalysed by phenylpyruvate tautomerase: Thewi_0839.
* Mandelonitrile <=> Prunasin. Prunasin + H2O <=> Mandelonitrile + D-Glucose (R02558, EC 3.2.1.21). Catalysed by beta-glucosidase: Thewi_0226, Thewi_0409.
* Prunasin <=> Amygdalin. Prunasin + D-Glucose <=> Amygdalin + H2O (R02985, EC 3.2.1.21). Catalysed by beta-glucosidase: Thewi_0226, Thewi_0409.
* Quercetin <=> Isoquercitrin. Isoquercitrin + H2O <=> Quercetin + beta-D-Glucose (R13065, EC 3.2.1.21). Catalysed by beta-glucosidase: Thewi_0226, Thewi_0409.
* Glycerone phosphate <=> Methylglyoxal. Glycerone phosphate <=> Methylglyoxal + Orthophosphate (R01016, EC 4.2.3.3). Catalysed by methylglyoxal synthase: Thewi_0992.
* D-Fructose 6-phosphate <=> D-Fructose 1,6-bisphosphate. Diphosphate + D-Fructose 6-phosphate <=> Orthophosphate + D-Fructose 1,6-bisphosphate (R00764, EC 2.7.1.90). Catalysed by ATP-dependent phosphofructokinase / diphosphate-dependent phosphofructokinase: Thewi_2059.
* GTP <=> Guanosine 3'-diphosphate 5'-triphosphate. ATP + GTP <=> AMP + Guanosine 3'-diphosphate 5'-triphosphate (R00429, EC 2.7.6.5). Catalysed by GTP diphosphokinase / guanosine-3',5'-bis(diphosphate) 3'-diphosphatase: Thewi_1171.
* Guanosine 3'-diphosphate 5'-triphosphate <=> Guanosine 3',5'-bis(diphosphate). Guanosine 3'-diphosphate 5'-triphosphate + H2O <=> Guanosine 3',5'-bis(diphosphate) + Orthophosphate (R03409, EC 3.6.1.11, 3.6.1.40). Catalysed by exopolyphosphatase / guanosine-5'-triphosphate,3'-diphosphate pyrophosphatase: Thewi_2450.
* Guanosine 3',5'-bis(diphosphate) <=> GDP. Guanosine 3',5'-bis(diphosphate) + H2O <=> GDP + Diphosphate (R00336, EC 3.1.7.2). Catalysed by GTP diphosphokinase / guanosine-3',5'-bis(diphosphate) 3'-diphosphatase: Thewi_1171.
* GDP <=> GTP. GTP + Pyruvate <=> GDP + Phosphoenolpyruvate (R00430, EC 2.7.1.40). Catalysed by pyruvate kinase: Thewi_1786.
* Guanine <=> GMP. GMP + Diphosphate <=> Guanine + 5-Phospho-alpha-D-ribose 1-diphosphate (R01229, EC 2.4.2.8). Catalysed by hypoxanthine phosphoribosyltransferase: Thewi_2335.
* Xanthine <=> Xanthosine 5'-phosphate. Xanthosine 5'-phosphate + Diphosphate <=> Xanthine + 5-Phospho-alpha-D-ribose 1-diphosphate (R02142, EC 2.4.2.8). Catalysed by hypoxanthine phosphoribosyltransferase: Thewi_2335.
* Xanthosine 5'-phosphate <=> Xanthosine. Xanthosine 5'-phosphate + H2O <=> Xanthosine + Orthophosphate (R02719, EC 3.1.3.5). Catalysed by 5'/3'-nucleotidase: Thewi_1293; 2',3'-cyclic-nucleotide 2'-phosphodiesterase / 3'-nucleotidase / 5'-nucleotidase: Thewi_0397.
* Xanthosine <=> Xanthine. Xanthosine + Orthophosphate <=> Xanthine + alpha-D-Ribose 1-phosphate (R02297, EC 2.4.2.1). Catalysed by purine-nucleoside phosphorylase: Thewi_1678.
* dGTP <=> dGMP. dGTP + H2O <=> dGMP + Diphosphate (R01855, EC 3.6.1.-). Catalysed by XTP/dITP diphosphohydrolase: Thewi_0706.
* dGTP <=> Deoxyguanosine. dGTP + H2O <=> Deoxyguanosine + Triphosphate (R01856, EC 3.1.5.1). Catalysed by dGTPase: Thewi_1683.
* Deoxyguanosine <=> dGMP. dGMP + H2O <=> Deoxyguanosine + Orthophosphate (R01968, EC 3.1.3.5). Catalysed by 5'/3'-nucleotidase: Thewi_1293; 2',3'-cyclic-nucleotide 2'-phosphodiesterase / 3'-nucleotidase / 5'-nucleotidase: Thewi_0397.
* Deoxyguanosine <=> Guanine. Deoxyguanosine + Orthophosphate <=> Guanine + 2-Deoxy-D-ribose 1-phosphate (R01969, EC 2.4.2.1). Catalysed by purine-nucleoside phosphorylase: Thewi_1678.
* GTP <=> dGTP. GTP + Formate <=> dGTP + CO2 + H2O (R11633, EC 1.1.98.6). Catalysed by ribonucleoside-triphosphate reductase (formate): Thewi_1825.
* Tetrahydrofolate <=> Folinic acid. Folinic acid + L-Glutamate <=> Tetrahydrofolate + N-Formyl-L-glutamate (R03189, EC 2.1.2.5). Catalysed by glutamate formiminotransferase / 5-formyltetrahydrofolate cyclo-ligase: Thewi_0507.
* Folinic acid <=> 5,10-Methenyltetrahydrofolate. ATP + Folinic acid + H+ <=> ADP + Orthophosphate + 5,10-Methenyltetrahydrofolate (R02301, EC 6.3.3.2). Catalysed by glutamate formiminotransferase / 5-formyltetrahydrofolate cyclo-ligase: Thewi_0507.
* Tetrahydrofolate <=> 10-Formyltetrahydrofolate. L-Methionyl-tRNA + 10-Formyltetrahydrofolate <=> Tetrahydrofolate + N-Formylmethionyl-tRNA (R03940, EC 2.1.2.9). Catalysed by methionyl-tRNA formyltransferase: Thewi_1459.
* Tetrahydrofolate <=> 5,10-Methenyltetrahydrofolate. 5'-Phosphoribosylglycinamide + 5,10-Methenyltetrahydrofolate + H2O <=> 5'-Phosphoribosyl-N-formylglycinamide + Tetrahydrofolate (R04326, EC 2.1.2.2). Catalysed by phosphoribosylglycinamide formyltransferase 1: Thewi_0676.
* L-Methionine <=> Methanethiol. O-Acetyl-L-homoserine + Methanethiol <=> L-Methionine + Acetate (R00651, EC 2.5.1.49). Catalysed by O-acetylhomoserine (thiol)-lyase: Thewi_2050.
* P1,P4-Bis(5'-adenosyl)tetraphosphate <=> ADP. P1,P4-Bis(5'-adenosyl)tetraphosphate + H2O <=> 2 ADP (R00125, EC 3.6.1.41). Catalysed by bis(5'-nucleosyl)-tetraphosphatase (symmetrical): Thewi_1008.
* Adenosine <=> Adenine. Adenosine + Orthophosphate <=> Adenine + alpha-D-Ribose 1-phosphate (R01561, EC 2.4.2.1). Catalysed by purine-nucleoside phosphorylase: Thewi_1678; purine-nucleoside/S-methyl-5'-thioadenosine phosphorylase / adenosine deaminase: Thewi_0185.
* AMP <=> Adenine. AMP + Diphosphate <=> Adenine + 5-Phospho-alpha-D-ribose 1-diphosphate (R00190, EC 2.4.2.7). Catalysed by adenine phosphoribosyltransferase: Thewi_1170.
* dATP <=> dADP. dATP + Pyruvate <=> dADP + Phosphoenolpyruvate (R01138, EC 2.7.1.40). Catalysed by pyruvate kinase: Thewi_1786.
* dADP <=> dAMP. ATP + dAMP <=> ADP + dADP (R01547, EC 2.7.4.3). Catalysed by adenylate kinase: Thewi_2235.
* dAMP <=> Deoxyadenosine. dAMP + H2O <=> Deoxyadenosine + Orthophosphate (R02088, EC 3.1.3.5). Catalysed by 5'/3'-nucleotidase: Thewi_1293; 2',3'-cyclic-nucleotide 2'-phosphodiesterase / 3'-nucleotidase / 5'-nucleotidase: Thewi_0397.
* Deoxyadenosine <=> Adenine. Deoxyadenosine + Orthophosphate <=> Adenine + 2-Deoxy-D-ribose 1-phosphate (R02557, EC 2.4.2.1). Catalysed by purine-nucleoside phosphorylase: Thewi_1678.
* ATP <=> dATP. ATP + Formate <=> dATP + CO2 + H2O (R11634, EC 1.1.98.6). Catalysed by ribonucleoside-triphosphate reductase (formate): Thewi_1825.
* L-Methionine <=> Methanethiol. L-Methionine + H2O <=> Methanethiol + Ammonia + 2-Oxobutanoate (R00654, EC 4.4.1.11). Catalysed by methionine-gamma-lyase: Thewi_1511, Thewi_1526.
* L-Methionine <=> L-Methionine S-oxide. L-Methionine + Thioredoxin disulfide + H2O <=> L-Methionine S-oxide + Thioredoxin (R02025, EC 1.8.4.14). Catalysed by L-methionine (R)-S-oxide reductase: Thewi_1671.
* Cob(I)yrinate a,c diamide <=> Adenosyl cobyrinate a,c diamide. Cob(I)yrinate a,c diamide + ATP <=> Adenosyl cobyrinate a,c diamide + Triphosphate (R05220, EC 2.5.1.17). Catalysed by cob(I)alamin adenosyltransferase: Thewi_0913.
* 1-(5'-Phosphoribosyl)-5-amino-4-imidazolecarboxamide <=> 5-Amino-4-imidazolecarboxyamide. 1-(5'-Phosphoribosyl)-5-amino-4-imidazolecarboxamide + Diphosphate <=> 5-Amino-4-imidazolecarboxyamide + 5-Phospho-alpha-D-ribose 1-diphosphate (R04378, EC 2.4.2.7). Catalysed by adenine phosphoribosyltransferase: Thewi_1170.
* Hypoxanthine <=> Deoxyinosine. Deoxyinosine + Orthophosphate <=> Hypoxanthine + 2-Deoxy-D-ribose 1-phosphate (R02748, EC 2.4.2.1). Catalysed by purine-nucleoside phosphorylase: Thewi_1678.
* IMP <=> Hypoxanthine. IMP + Diphosphate <=> Hypoxanthine + 5-Phospho-alpha-D-ribose 1-diphosphate (R01132, EC 2.4.2.8). Catalysed by hypoxanthine phosphoribosyltransferase: Thewi_2335.
* Dimethylallyl diphosphate <=> tRNA containing 6-isopentenyladenosine. Dimethylallyl diphosphate + tRNA adenine <=> Diphosphate + tRNA containing 6-isopentenyladenosine (R01122, EC 2.5.1.75). Catalysed by tRNA dimethylallyltransferase: Thewi_1315.
* 3-Methyl-2-oxobutanoic acid <=> L-Valine. L-Valine + H2O + NAD+ <=> 3-Methyl-2-oxobutanoic acid + Ammonia + NADH + H+ (R01434, EC 1.4.1.9). Catalysed by leucine dehydrogenase: Thewi_2187.
* (S)-3-Methyl-2-oxopentanoic acid <=> L-Isoleucine. L-Isoleucine + NAD+ + H2O <=> (S)-3-Methyl-2-oxopentanoic acid + Ammonia + NADH + H+ (R02196, EC 1.4.1.9). Catalysed by leucine dehydrogenase: Thewi_2187.
* alpha-D-Glucose <=> D-Fructose (R00878, EC 5.3.1.5). Catalysed by xylose isomerase: Thewi_0219, Thewi_0220.
* D-Fructose <=> D-Fructose 6-phosphate. ATP + D-Fructose <=> ADP + D-Fructose 6-phosphate (R00760, EC 2.7.1.4). Catalysed by fructokinase: Thewi_1857.
* D-Fructose 1-phosphate <=> Glycerone phosphate. D-Fructose 1-phosphate <=> Glycerone phosphate + D-Glyceraldehyde (R02568, EC 4.1.2.13). Catalysed by fructose 1,6-bisphosphate aldolase/phosphatase: Thewi_0283; fructose-bisphosphate aldolase, class II: Thewi_0148, Thewi_1733.
* D-Fructose 1-phosphate <=> D-Fructose 1,6-bisphosphate. ATP + D-Fructose 1-phosphate <=> ADP + D-Fructose 1,6-bisphosphate (R13203, EC 2.7.1.56). Catalysed by 1-phosphofructokinase: Thewi_2587.
* D-Mannose <=> D-Mannose 6-phosphate. Protein N(pi)-phospho-L-histidine + D-Mannose <=> Protein histidine + D-Mannose 6-phosphate (R02630, EC 2.7.1.191). Catalysed by mannose PTS system EIIA component: Thewi_1907, Thewi_1911, Thewi_2119; mannose PTS system EIIC component: Thewi_2131; mannose PTS system EIID component: Thewi_2120.
* D-Fructose <=> D-Fructose 1-phosphate. Protein N(pi)-phospho-L-histidine + D-Fructose <=> Protein histidine + D-Fructose 1-phosphate (R03232, EC 2.7.1.202). Catalysed by fructose PTS system EIIA component: Thewi_2299; fructose PTS system EIIBC or EIIC component: Thewi_2585.
* beta-D-Glucose <=> beta-D-Glucose 6-phosphate. ATP + beta-D-Glucose <=> ADP + beta-D-Glucose 6-phosphate (R01600, EC 2.7.1.2). Catalysed by glucokinase: Thewi_0099, Thewi_1934.
* alpha-D-Glucose 6-phosphate <=> alpha-D-Glucose. Protein N(pi)-phospho-L-histidine + D-Glucose <=> Protein histidine + alpha-D-Glucose 6-phosphate (R02738, EC 2.7.1.199). Catalysed by sugar PTS system EIIA component: Thewi_0320, Thewi_0529.
* CTP <=> CMP. CTP + H2O <=> CMP + Diphosphate (R00515, EC 3.6.1.-). Catalysed by nucleoside triphosphate pyrophosphatase: Thewi_0982.
* CMP <=> Cytidine. CMP + H2O <=> Cytidine + Orthophosphate (R00511, EC 3.1.3.5). Catalysed by 5'/3'-nucleotidase: Thewi_1293; 2',3'-cyclic-nucleotide 2'-phosphodiesterase / 3'-nucleotidase / 5'-nucleotidase: Thewi_0397.
* Cytidine <=> Uridine. Cytidine + H2O <=> Uridine + Ammonia (R01878, EC 3.5.4.5). Catalysed by cytidine deaminase: Thewi_0523.
* Uracil <=> Pseudouridine 5'-phosphate. Uracil + D-Ribose 5-phosphate <=> Pseudouridine 5'-phosphate + H2O (R01055, EC 4.2.1.70). Catalysed by pseudouridylate synthase: Thewi_0354.
* Cytidine <=> Cytosine. Cytidine + Orthophosphate <=> Cytosine + alpha-D-Ribose 1-phosphate (R02296, EC 2.4.2.2). Catalysed by pyrimidine-nucleoside phosphorylase: Thewi_0525.
* CMP <=> Cytidine. ATP + Cytidine <=> ADP + CMP (R00513, EC 2.7.1.48). Catalysed by uridine kinase: Thewi_1705.
* CMP <=> Cytidine. UTP + Cytidine <=> UDP + CMP (R00516). Catalysed by uridine kinase: Thewi_1705.
* CMP <=> Cytidine. GTP + Cytidine <=> GDP + CMP (R00517, EC 2.7.1.48). Catalysed by uridine kinase: Thewi_1705.
* CMP <=> Cytidine. dATP + Cytidine <=> dADP + CMP (R01548). Catalysed by uridine kinase: Thewi_1705.
* CMP <=> Cytidine. dGTP + Cytidine <=> dGDP + CMP (R02091). Catalysed by uridine kinase: Thewi_1705.
* CMP <=> Cytidine. dCTP + Cytidine <=> dCDP + CMP (R02371). Catalysed by uridine kinase: Thewi_1705.
* CMP <=> Cytidine. dUTP + Cytidine <=> dUDP + CMP (R02372). Catalysed by uridine kinase: Thewi_1705.
* CDP <=> CMP. ATP + CMP <=> ADP + CDP (R00512, EC 2.7.4.25). Catalysed by CMP/dCMP kinase: Thewi_1305.
* dUDP <=> dUMP. ATP + dUMP <=> ADP + dUDP (R02098, EC 2.7.4.9). Catalysed by dTMP kinase: Thewi_0103.
* dUMP <=> dCMP. dCMP + H2O <=> dUMP + Ammonia (R01663, EC 3.5.4.12). Catalysed by dCMP deaminase: Thewi_0159.
* dUTP <=> UTP. UTP + Formate <=> dUTP + CO2 + H2O (R11635, EC 1.1.98.6). Catalysed by ribonucleoside-triphosphate reductase (formate): Thewi_1825.
* CTP <=> dCTP. CTP + Formate <=> dCTP + CO2 + H2O (R11636, EC 1.1.98.6). Catalysed by ribonucleoside-triphosphate reductase (formate): Thewi_1825.
* L-Lysine <=> (3S)-3,6-Diaminohexanoate (R00461, EC 5.4.3.2). Catalysed by lysine 2,3-aminomutase: Thewi_0852.
* (3S)-3,6-Diaminohexanoate <=> (3S,5S)-3,5-Diaminohexanoate (R03275, EC 5.4.3.3). Catalysed by beta-lysine 5,6-aminomutase alpha subunit: Thewi_0855; beta-lysine 5,6-aminomutase beta subunit: Thewi_0856.
* (3S,5S)-3,5-Diaminohexanoate <=> (S)-5-Amino-3-oxohexanoic acid. (3S,5S)-3,5-Diaminohexanoate + H2O + NAD+ <=> (S)-5-Amino-3-oxohexanoic acid + Ammonia + NADH + H+ (R03349, EC 1.4.1.11). Catalysed by L-erythro-3,5-diaminohexanoate dehydrogenase: Thewi_0851.
* (S)-5-Amino-3-oxohexanoic acid <=> L-3-Aminobutyryl-CoA. (S)-5-Amino-3-oxohexanoic acid + Acetyl-CoA <=> L-3-Aminobutyryl-CoA + Acetoacetate (R10564, EC 2.3.1.247). Catalysed by 3-keto-5-aminohexanoate cleavage enzyme: Thewi_0850.
* L-3-Aminobutyryl-CoA <=> Crotonoyl-CoA. L-3-Aminobutyryl-CoA <=> Crotonoyl-CoA + Ammonia (R03030, EC 4.3.1.14). Catalysed by 3-aminobutyryl-CoA ammonia-lyase: Thewi_0849.
* 5-Aminopentanoate <=> D-Proline (R02825, EC 1.4.1.12). Catalysed by 2,4-diaminopentanoate dehydrogenase: Thewi_1184.
* Glutaconyl-1-CoA <=> Crotonoyl-CoA. Glutaconyl-1-CoA <=> Crotonoyl-CoA + CO2 (R03028, EC 1.3.8.6, 7.2.4.5). Catalysed by carboxybiotin decarboxylase: Thewi_0248, Thewi_1760.
* D-Lysine <=> (2R,5S)-2,5-Diaminohexanoate (R02852, EC 5.4.3.3). Catalysed by beta-lysine 5,6-aminomutase alpha subunit: Thewi_0855; beta-lysine 5,6-aminomutase beta subunit: Thewi_0856.
* (2R,5S)-2,5-Diaminohexanoate <=> 2-Amino-5-oxohexanoate. (2R,5S)-2,5-Diaminohexanoate + H2O + NAD+ <=> 2-Amino-5-oxohexanoate + Ammonia + NADH + H+ (R04687, EC 1.4.1.12). Catalysed by 2,4-diaminopentanoate dehydrogenase: Thewi_1184.
* (2R,5S)-2,5-Diaminohexanoate <=> 2-Amino-5-oxohexanoate. (2R,5S)-2,5-Diaminohexanoate + H2O + NADP+ <=> 2-Amino-5-oxohexanoate + Ammonia + NADPH + H+ (R04688, EC 1.4.1.12). Catalysed by 2,4-diaminopentanoate dehydrogenase: Thewi_1184.
* L-Serine <=> Dehydroalanine. L-Serine <=> Dehydroalanine + H2O (R00590, EC 4.3.1.17). Catalysed by L-serine dehydratase: Thewi_1102, Thewi_1103.
* L-Serine <=> 5,10-Methylenetetrahydromethanopterin. L-Serine + 5,6,7,8-Tetrahydromethanopterin <=> 5,10-Methylenetetrahydromethanopterin + Glycine + H2O (R09099, EC 2.1.2.1). Catalysed by glycine hydroxymethyltransferase: Thewi_2026.
* Chitobiose <=> N-Acetyl-D-glucosamine. Chitobiose + H2O <=> 2 N-Acetyl-D-glucosamine (R00022, EC 3.2.1.52). Catalysed by beta-N-acetylhexosaminidase: Thewi_0230.
* Uroporphyrinogen I <=> Coproporphyrinogen I. Uroporphyrinogen I <=> Coproporphyrinogen I + 4 CO2 (R04972, EC 4.1.1.37). Catalysed by uroporphyrinogen decarboxylase: Thewi_2113.
* Hydroxyproline <=> L-1-Pyrroline-3-hydroxy-5-carboxylate. Hydroxyproline + NAD+ <=> L-1-Pyrroline-3-hydroxy-5-carboxylate + NADH + H+ (R03291, EC 1.5.1.2). Catalysed by pyrroline-5-carboxylate reductase: Thewi_1317.
* Hydroxyproline <=> L-1-Pyrroline-3-hydroxy-5-carboxylate. Hydroxyproline + NADP+ <=> L-1-Pyrroline-3-hydroxy-5-carboxylate + NADPH + H+ (R03293, EC 1.5.1.2). Catalysed by pyrroline-5-carboxylate reductase: Thewi_1317.
* alpha-D-Ribose 1-phosphate <=> D-Ribose 5-phosphate (R01057, EC 5.4.2.2, 5.4.2.7). Catalysed by phosphoglucomutase: Thewi_2676; phosphopentomutase: Thewi_0524; phosphomannomutase / phosphoglucomutase: Thewi_0859.
* UMP <=> UTP. UTP + H2O <=> UMP + Diphosphate (R00662, EC 3.6.1.-). Catalysed by nucleoside triphosphate pyrophosphatase: Thewi_0982.
* UMP <=> Uridine. UMP + H2O <=> Uridine + Orthophosphate (R00963, EC 3.1.3.5). Catalysed by 5'/3'-nucleotidase: Thewi_1293; 2',3'-cyclic-nucleotide 2'-phosphodiesterase / 3'-nucleotidase / 5'-nucleotidase: Thewi_0397.
* UMP <=> Uracil. UMP + Diphosphate <=> Uracil + 5-Phospho-alpha-D-ribose 1-diphosphate (R00966, EC 2.4.2.9). Catalysed by uracil phosphoribosyltransferase: Thewi_0158; pyrimidine operon attenuation protein / uracil phosphoribosyltransferase: Thewi_1486.
* UMP <=> Uridine. UTP + Uridine <=> UDP + UMP (R00967). Catalysed by uridine kinase: Thewi_1705.
* UMP <=> Uridine. GTP + Uridine <=> GDP + UMP (R00968, EC 2.7.1.48). Catalysed by uridine kinase: Thewi_1705.
* UMP <=> Uridine. ITP + Uridine <=> IDP + UMP (R00970). Catalysed by uridine kinase: Thewi_1705.
* UMP <=> Uridine. dGTP + Uridine <=> dGDP + UMP (R01880). Catalysed by uridine kinase: Thewi_1705.
* UMP <=> Uridine. dTTP + Uridine <=> dTDP + UMP (R02097). Catalysed by uridine kinase: Thewi_1705.
* UMP <=> Uridine. dCTP + Uridine <=> dCDP + UMP (R02327). Catalysed by uridine kinase: Thewi_1705.
* UMP <=> Uridine. dUTP + Uridine <=> dUDP + UMP (R02332). Catalysed by uridine kinase: Thewi_1705.
* Thiamin diphosphate <=> Thiamin monophosphate. Thiamin diphosphate + H2O <=> Thiamin monophosphate + Orthophosphate (R00615, EC 3.6.1.-). Catalysed by ribosome biogenesis GTPase / thiamine phosphate phosphatase: Thewi_1452.
* Thiamin diphosphate <=> Thiamin triphosphate. Thiamin diphosphate + ADP <=> Thiamin triphosphate + AMP (R11319, EC 2.7.4.3). Catalysed by adenylate kinase: Thewi_2235.
* Inositol 1-phosphate <=> myo-Inositol. Inositol 1-phosphate + H2O <=> myo-Inositol + Orthophosphate (R01185, EC 3.1.3.25). Catalysed by myo-inositol-1(or 4)-monophosphatase: Thewi_1872.
* meso-2,6-Diaminoheptanedioate <=> UDP-N-acetylmuramoyl-L-alanyl-gamma-D-glutamyl-meso-2,6-diaminopimelate. ATP + UDP-N-acetylmuramoyl-L-alanyl-D-glutamate + meso-2,6-Diaminoheptanedioate <=> ADP + Orthophosphate + UDP-N-acetylmuramoyl-L-alanyl-gamma-D-glutamyl-meso-2,6-diaminopimelate (R02788, EC 6.3.2.13). Catalysed by UDP-N-acetylmuramoyl-L-alanyl-D-glutamate--2,6-diaminopimelate ligase: Thewi_1609.
* UDP-N-acetylmuramoyl-L-alanyl-gamma-D-glutamyl-meso-2,6-diaminopimelate <=> UDP-N-acetylmuramoyl-L-alanyl-D-glutamyl-6-carboxy-L-lysyl-D-alanyl-D-alanine. ATP + UDP-N-acetylmuramoyl-L-alanyl-gamma-D-glutamyl-meso-2,6-diaminopimelate + D-Alanyl-D-alanine <=> ADP + Orthophosphate + UDP-N-acetylmuramoyl-L-alanyl-D-glutamyl-6-carboxy-L-lysyl-D-alanyl-D-alanine (R04617, EC 6.3.2.10). Catalysed by UDP-N-acetylmuramoyl-tripeptide--D-alanyl-D-alanine ligase: Thewi_1608.
* UDP-N-acetylmuramoyl-L-alanyl-D-glutamyl-6-carboxy-L-lysyl-D-alanyl-D-alanine <=> Undecaprenyl-diphospho-N-acetylmuramoyl-L-alanyl-D-glutamyl-meso-2,6-diaminopimeloyl-D-alanyl-D-alanine. UDP-N-acetylmuramoyl-L-alanyl-D-glutamyl-6-carboxy-L-lysyl-D-alanyl-D-alanine + di-trans,poly-cis-Undecaprenyl phosphate <=> UMP + Undecaprenyl-diphospho-N-acetylmuramoyl-L-alanyl-D-glutamyl-meso-2,6-diaminopimeloyl-D-alanyl-D-alanine (R05630, EC 2.7.8.13). Catalysed by phospho-N-acetylmuramoyl-pentapeptide-transferase: Thewi_1607.
* Undecaprenyl-diphospho-N-acetylmuramoyl-L-alanyl-D-glutamyl-meso-2,6-diaminopimeloyl-D-alanyl-D-alanine <=> Undecaprenyl-diphospho-N-acetylmuramoyl-(N-acetylglucosamine)-L-alanyl-D-glutamyl-meso-2,6-diaminopimeloyl-D-alanyl-D-alanine. Undecaprenyl-diphospho-N-acetylmuramoyl-L-alanyl-D-glutamyl-meso-2,6-diaminopimeloyl-D-alanyl-D-alanine + UDP-N-acetyl-alpha-D-glucosamine <=> Undecaprenyl-diphospho-N-acetylmuramoyl-(N-acetylglucosamine)-L-alanyl-D-glutamyl-meso-2,6-diaminopimeloyl-D-alanyl-D-alanine + UDP (R05032, EC 2.4.1.227). Catalysed by UDP-N-acetylglucosamine--N-acetylmuramyl-(pentapeptide) pyrophosphoryl-undecaprenol N-acetylglucosamine transferase: Thewi_1604.
* Sucrose <=> D-Glucose + D-Fructose. Sucrose + H2O <=> D-Fructose + D-Glucose (R00801, EC 3.2.1.20, 3.2.1.26). Catalysed by alpha-glucosidase: Thewi_0006; beta-fructofuranosidase: Thewi_1858.
* alpha,alpha-Trehalose <=> D-Glucose. alpha,alpha-Trehalose + Orthophosphate <=> D-Glucose + beta-D-Glucose 1-phosphate (R02727, EC 2.4.1.64). Catalysed by alpha,alpha-trehalose phosphorylase: Thewi_0907.
* Cellobiose <=> D-Glucose. Cellobiose + H2O <=> 2 D-Glucose (R00306, EC 3.2.1.21). Catalysed by beta-glucosidase: Thewi_0226, Thewi_0409.
* Cellodextrin <=> Cellobiose. Cellodextrin + (n-2) H2O <=> (n-2) D-Glucose + Cellobiose (R02887, EC 3.2.1.21). Catalysed by beta-glucosidase: Thewi_0226, Thewi_0409.
* beta-D-Glucoside <=> D-Glucose. beta-D-Glucoside + H2O <=> D-Glucose + ROH (R03527, EC 3.2.1.21). Catalysed by beta-glucosidase: Thewi_0226, Thewi_0409.
* (Indol-3-yl)acetamide <=> Indole-3-acetate. (Indol-3-yl)acetamide + H2O <=> Indole-3-acetate + Ammonia (R03096, EC 3.5.1.4). Catalysed by amidase: Thewi_1890.
* Formylanthranilate <=> Anthranilate. Formylanthranilate + H2O <=> Formate + Anthranilate (R00988, EC 3.5.1.9). Catalysed by arylformamidase: Thewi_1100.
* Nicotinate D-ribonucleotide <=> Nicotinate. Nicotinate D-ribonucleotide + Diphosphate + ADP + Orthophosphate <=> Nicotinate + 5-Phospho-alpha-D-ribose 1-diphosphate + ATP + H2O + H+ (R01724, EC 6.3.4.21). Catalysed by nicotinate phosphoribosyltransferase: Thewi_0964.
* Nicotinate D-ribonucleotide <=> Nicotinate D-ribonucleoside. Nicotinate D-ribonucleotide + H2O <=> Nicotinate D-ribonucleoside + Orthophosphate (R03346, EC 3.1.3.5). Catalysed by 5'/3'-nucleotidase: Thewi_1293; 2',3'-cyclic-nucleotide 2'-phosphodiesterase / 3'-nucleotidase / 5'-nucleotidase: Thewi_0397.
* Nicotinate D-ribonucleoside <=> Nicotinate. Nicotinate D-ribonucleoside + Orthophosphate <=> Nicotinate + alpha-D-Ribose 1-phosphate + H+ (R02295, EC 2.4.2.1). Catalysed by purine-nucleoside phosphorylase: Thewi_1678.
* NAD+ <=> NADP+. ATP + NAD+ <=> ADP + NADP+ (R00104, EC 2.7.1.23). Catalysed by NAD+ kinase: Thewi_1249.
* NAD+ <=> Nicotinamide. NAD+ + Histone N6-acetyl-L-lysine + H2O <=> Nicotinamide + Histone-L-lysine + O-Acetyl-ADP-ribose + H+ (R10633, EC 2.3.1.286). Catalysed by NAD-dependent protein deacetylase/lipoamidase: Thewi_1667.
* NAD+ <=> Nicotinamide. NAD+ + Protein N6-acetyl-L-lysine + H2O <=> Nicotinamide + Protein lysine + O-Acetyl-ADP-ribose + H+ (R10634, EC 2.3.1.286). Catalysed by NAD-dependent protein deacetylase/lipoamidase: Thewi_1667.
* dGDP <=> dGTP. dGTP + Pyruvate <=> dGDP + Phosphoenolpyruvate (R01858, EC 2.7.1.40). Catalysed by pyruvate kinase: Thewi_1786.
* dGDP <=> dGMP. ATP + dGMP <=> ADP + dGDP (R02090, EC 2.7.4.8). Catalysed by guanylate kinase: Thewi_1464.
* dCDP <=> dCMP. ATP + dCMP <=> ADP + dCDP (R01665, EC 2.7.4.25). Catalysed by CMP/dCMP kinase: Thewi_1305.
* 4-Methyl-2-oxopentanoate <=> L-Leucine. L-Leucine + H2O + NAD+ <=> 4-Methyl-2-oxopentanoate + Ammonia + NADH + H+ (R01088, EC 1.4.1.9). Catalysed by leucine dehydrogenase: Thewi_2187.
* L-Alanine <=> Pyruvate. L-Alanine + NAD+ + H2O <=> Pyruvate + Ammonia + NADH + H+ (R00396, EC 1.4.1.1). Catalysed by alanine dehydrogenase: Thewi_0167, Thewi_0731.
* L-Alanine <=> D-Alanine (R00401, EC 5.1.1.1). Catalysed by alanine racemase: Thewi_2071.
* L-Citrulline <=> L-Arginine. L-Arginine + H2O <=> L-Citrulline + Ammonia (R00552, EC 3.5.3.6). Catalysed by arginine deiminase: Thewi_0112, Thewi_0602.
* 4-Guanidinobutanamide <=> 4-Guanidinobutanoate. 4-Guanidinobutanamide + H2O <=> 4-Guanidinobutanoate + Ammonia (R03180, EC 3.5.1.4). Catalysed by amidase: Thewi_1890.
* Indole <=> L-Tryptophan. L-Serine + Indole <=> L-Tryptophan + H2O (R00674, EC 4.2.1.20). Catalysed by tryptophan synthase alpha chain: Thewi_1518; tryptophan synthase beta chain: Thewi_1519.
* Thymine <=> Thymidine. Thymidine + Orthophosphate <=> Thymine + 2-Deoxy-D-ribose 1-phosphate (R01570, EC 2.4.2.2). Catalysed by pyrimidine-nucleoside phosphorylase: Thewi_0525.
* Thymidine <=> dTMP. ATP + Thymidine <=> ADP + dTMP (R01567, EC 2.7.1.21). Catalysed by thymidine kinase: Thewi_0151.
* dTTP <=> dTMP. dTTP + H2O <=> dTMP + Diphosphate (R11323, EC 3.6.1.-). Catalysed by nucleoside triphosphate pyrophosphatase: Thewi_0982.
* Thymidine <=> dTMP. dTMP + H2O <=> Thymidine + Orthophosphate (R01569, EC 3.1.3.5). Catalysed by 5'/3'-nucleotidase: Thewi_1293; 2',3'-cyclic-nucleotide 2'-phosphodiesterase / 3'-nucleotidase / 5'-nucleotidase: Thewi_0397.
* Biotin <=> Biotinyl-5'-AMP. ATP + Biotin <=> Diphosphate + Biotinyl-5'-AMP (R01074, EC 6.3.4.15). Catalysed by BirA family transcriptional regulator, biotin operon repressor / biotin---[acetyl-CoA-carboxylase] ligase: Thewi_1937.
